Fischerella-sp-NIES-3754 (paromita98/RECONSTRUCTION-OF-GENOME-SCALE-METABOLIC-MODEL): linoleate biosynthesis II (animals)
Organism: an organism or community that the file does not name
33 reactions.

reaction | equation | compartment | EC | gene rule | PMID
rxn00873_c0: Butanoate:CoA ligase (AMP-forming) | ATP + CoA + Butyrate → PPi + H+ + AMP + Butyryl-CoA | cytosol | 6.2.1.3 | - | -
rxn00947_c0: Palmitate:CoA ligase (AMP-forming) | ATP + CoA + Palmitate → PPi + H+ + AMP + Palmitoyl-CoA | cytosol | 6.2.1.3 | - | -
rxn05247_c0: FACOAL140(ISO) | ATP + CoA + fa1 → PPi + AMP + fa1coa | cytosol | 6.2.1.3 | - | -
rxn05248_c0: FACOAL150(anteiso) | ATP + CoA + fa4 → PPi + AMP + fa4coa | cytosol | 6.2.1.3 | - | -
rxn05249_c0: FACOAL150(ISO) | ATP + CoA + fa3 → PPi + AMP + fa3coa | cytosol | 6.2.1.3 | - | -
rxn05250_c0: FACOAL160(ISO) | ATP + CoA + fa6 → PPi + AMP + fa6coa | cytosol | 6.2.1.3 | - | -
rxn05251_c0: FACOAL170(anteiso) | ATP + CoA + fa12 → PPi + AMP + fa12coa | cytosol | 6.2.1.3 | - | -
rxn05252_c0: FACOAL170(ISO) | ATP + CoA + fa11 → PPi + AMP + fa11coa | cytosol | 6.2.1.3 | - | -
rxn05736_c0: acyl-coenzyme A ligase | ATP + CoA + Myristic acid → PPi + H+ + AMP + Myristoyl-CoA | cytosol | 6.2.1.3 | - | -
rxn08448_c0: fatty-acid-CoA ligase (decanoate transport via vectoral Co-A coupling) | ATP [cytosol] + CoA [cytosol] + H+ [extracellular space] + Decanoate [extracellular space] → PPi [cytosol] + 2 H+ [cytosol] + AMP [cytosol] + Decanoyl-CoA [cytosol] | several | 6.2.1.3 | - | -
rxn08449_c0: fatty-acid-CoA ligase (dodecanoate transport via vectoral Co-A coupling) | ATP [cytosol] + CoA [cytosol] + H+ [extracellular space] + ddca [extracellular space] → PPi [cytosol] + 2 H+ [cytosol] + AMP [cytosol] + Lauroyl-CoA [cytosol] | several | 6.2.1.3 | - | -
rxn08450_c0: fatty-acid-CoA ligase (tetradecanoate transport via vectoral Co-A coupling) | ATP [cytosol] + CoA [cytosol] + H+ [extracellular space] + Myristic acid [extracellular space] → PPi [cytosol] + 2 H+ [cytosol] + AMP [cytosol] + Myristoyl-CoA [cytosol] | several | 6.2.1.3 | - | -
rxn08451_c0: fatty-acid-CoA ligase (tetradecenoate transport via vectoral Co-A coupling) | ATP [cytosol] + CoA [cytosol] + H+ [extracellular space] + tetradecenoate [extracellular space] → PPi [cytosol] + H+ [cytosol] + AMP [cytosol] + Tetradecenoyl-CoA [cytosol] | several | 6.2.1.3 | - | -
rxn08452_c0: fatty-acid-CoA ligase (hexadecanoate transport via vectoral Co-A coupling) | ATP [cytosol] + CoA [cytosol] + H+ [extracellular space] + Palmitate [extracellular space] → PPi [cytosol] + 2 H+ [cytosol] + AMP [cytosol] + Palmitoyl-CoA [cytosol] | several | 6.2.1.3 | - | -
rxn08453_c0: fatty-acid-CoA ligase (hexadecenoate transport via vectoral Co-A coupling) | ATP [cytosol] + CoA [cytosol] + H+ [extracellular space] + hexadecenoate [extracellular space] → PPi [cytosol] + H+ [cytosol] + AMP [cytosol] + Hexadecenoyl-CoA [cytosol] | several | 6.2.1.3 | - | -
rxn08454_c0: fatty-acid-CoA ligase (octadecanoate transport via vectoral Co-A coupling) | ATP [cytosol] + CoA [cytosol] + H+ [extracellular space] + ocdca [extracellular space] → PPi [cytosol] + 2 H+ [cytosol] + AMP [cytosol] + strcoa [cytosol] | several | 6.2.1.3 | - | -
rxn08455_c0: fatty-acid-CoA ligase (octadecenoate transport via vectoral Co-A coupling) | ATP [cytosol] + CoA [cytosol] + H+ [extracellular space] + octadecenoate [extracellular space] → PPi [cytosol] + H+ [cytosol] + AMP [cytosol] + Octadecenoyl-CoA [cytosol] | several | 6.2.1.3 | - | -
rxn08456_c0: fatty-acid-CoA ligase (hexanoate transport via vectoral Co-A coupling) | ATP [cytosol] + CoA [cytosol] + H+ [extracellular space] + Hexanoate [extracellular space] → PPi [cytosol] + 2 H+ [cytosol] + AMP [cytosol] + Hexanoyl-CoA [cytosol] | several | 6.2.1.3 | - | -
rxn08457_c0: fatty-acid-CoA ligase (octanoate transport via vectoral Co-A coupling) | ATP [cytosol] + CoA [cytosol] + H+ [extracellular space] + octanoate [extracellular space] → PPi [cytosol] + 2 H+ [cytosol] + AMP [cytosol] + Octanoyl-CoA [cytosol] | several | 6.2.1.3 | - | -
rxn09444_c0: octanoyl-CoA ligase | ATP + CoA + octanoate → PPi + H+ + AMP + Octanoyl-CoA | cytosol | 6.2.1.3 | - | -
rxn09447_c0: fatty-acid--CoA ligase (octadecynoate) | ATP + CoA + octadecynoate → PPi + AMP + Octadecynoyl-CoA | cytosol | 6.2.1.3 | - | -
rxn09449_c0: acyl-coenzyme A ligase | ATP + CoA + ocdca → PPi + H+ + AMP + strcoa | cytosol | 6.2.1.3 | - | -
rxn09452_c0: acyl-coenzyme A ligase | ATP + CoA + ddca → PPi + H+ + AMP + Lauroyl-CoA | cytosol | 6.2.1.3 | - | -
rxn09453_c0: fatty-acid--CoA ligase (decanoate), peroxisomal | ATP + CoA + Decanoate → PPi + H+ + AMP + Decanoyl-CoA | cytosol | 6.2.1.3 | - | -
rxn10019_c0: fatty-acid--CoA ligase (Iso-C16:1) | ATP + CoA + Fatty acid (Iso-C16:1) ⇌ PPi + H+ + AMP + Iso-C16:1 CoA | cytosol | 6.2.1.3 | - | -
rxn10020_c0: fatty-acid--CoA ligase (anteiso-C17:1) | ATP + CoA + Fatty acid (Anteiso-C17:1) ⇌ PPi + H+ + AMP + Anteiso-C17:1 CoA | cytosol | 6.2.1.3 | - | -
rxn10021_c0: fatty-acid--CoA ligase (Iso-C17:1) | ATP + CoA + Fatty acid (Iso-C17:1) ⇌ PPi + H+ + AMP + Iso-C17:1 CoA | cytosol | 6.2.1.3 | - | -
rxn10404_c0: fatty-acid--CoA ligase (Iso-C14:0) | ATP + CoA + fa1 → PPi + AMP + Iso-C14:0 CoA | cytosol | 6.2.1.3 | - | -
rxn10405_c0: fatty-acid--CoA ligase (anteiso-C15:0) | ATP + CoA + fa4 → PPi + AMP + Anteiso-C15:0 CoA | cytosol | 6.2.1.3 | - | -
rxn10406_c0: fatty-acid--CoA ligase (Iso-C15:0) | ATP + CoA + fa3 → PPi + AMP + Iso-C15:0 CoA | cytosol | 6.2.1.3 | - | -
rxn10407_c0: fatty-acid--CoA ligase (Iso-C16:0) | ATP + CoA + fa6 → PPi + AMP + Iso-C16:0 CoA | cytosol | 6.2.1.3 | - | -
rxn10409_c0: fatty-acid--CoA ligase (Iso-C17:0) | ATP + CoA + fa11 → PPi + AMP + Iso-C17:0 CoA | cytosol | 6.2.1.3 | - | -
rxn12282_c0: acyl coa transferase (c18:1(c9)) | ATP + CoA + Oleate → PPi + H+ + AMP + cis-octadec-9-enoyl-coa | cytosol | 6.2.1.3 | - | -